AGORA2 Escherichia coli KTE229: Phenylalanine metabolism
Organism: Escherichia coli KTE229
19 reactions and 27 genes.

1. 3-deoxy-D-arabino-heptulosonate 7-phosphate synthetase (DDPA), EC 4.1.2.15
   D-Erythrose 4-phosphate + H2O + Phosphoenolpyruvate -> 2-Dehydro-3-deoxy-D-arabino-heptonate 7-phosphate + phosphate  (cytosol)
   Genes: unknown genes and (A17W_RS22135 or A17W_RS17200 or A17W_RS00435 or A17W_RS03490)
   MetaNetX MNXR1486

2. 3-dehydroquinate synthase (DHQS), EC 4.2.3.4
   2-Dehydro-3-deoxy-D-arabino-heptonate 7-phosphate -> 3-Dehydroquinate + phosphate  (cytosol)
   Genes: A17W_RS12605 or WP_000439850.1
   MetaNetX MNXR1594

3. 3-dehydroquinate dehydratase, irreversible (DHQTi), EC 4.2.1.10
   3-Dehydroquinate -> 3-Dehydroshikimate + H2O  (cytosol)
   Genes: A17W_RS22190
   MetaNetX MNXR55233

4. shikimate dehydrogenase (SHK3Dr), EC 1.1.1.25
   3-Dehydroshikimate + H+ + NADPH <-> NADP+ + Shikimate  (cytosol)
   Genes: A17W_RS13120 or A17W_RS22195 or WP_000038461.1 or WP_000451230.1 or WP_000383457.1
   MetaNetX MNXR55917

5. shikimate:NAD+ 3-oxidoreductase (SHK3OR)
   NAD+ + Shikimate <-> 3-Dehydroshikimate + H+ + NADH  (cytosol)
   Genes: WP_000383457.1

6. shikimate kinase (SHKK), EC 2.7.1.71
   ATP + Shikimate -> ADP + H+ + Shikimate 5-phosphate  (cytosol)
   Genes: 1181775.3.2381_1.peg or 1181775.3.4005_3.peg
   MetaNetX MNXR4842

7. 3-phosphoshikimate 1-carboxyvinyltransferase (PSCVT), EC 2.5.1.19
   Phosphoenolpyruvate + Shikimate 5-phosphate <-> 5-O-(1-Carboxyvinyl)-3-phosphoshikimate + phosphate  (cytosol)
   Genes: 1181775.3.4550_6.peg
   MetaNetX MNXR4464

8. chorismate synthase (CHORS), EC 4.2.3.5
   5-O-(1-Carboxyvinyl)-3-phosphoshikimate -> chorismate + phosphate  (cytosol)
   Genes: 1181775.3.1116_9.peg
   MetaNetX MNXR1160

9. chorismate mutase (CHORM), EC 5.4.99.5
   chorismate -> Prephenate  (cytosol)
   Genes: 1181775.3.1402_10_13.peg or 1181775.3.1403_10_23.peg or 1181775.3.4081_10.peg
   MetaNetX MNXR1159

10. L-arogenate aminotransferase (LAGAT)
   L-Arogenate + 2-Oxoglutarate <-> L-glutamate + Prephenate  (cytosol)
   Genes: WP_001297164.1 or A17W_RS14065

11. Phenylalanine Transaminase (PHETA1), EC 2.6.1.1, 2.6.1.42, 2.6.1.5, 2.6.1.57, 2.6.1.58, 2.6.1.9
   2-Oxoglutarate + L-phenylalanine <-> L-glutamate + keto-phenylpyruvate  (cytosol)
   Genes: 1181775.3.3109_16.peg or 1181775.3.3547_21.peg or 1181775.3.4571_21.peg or 1181775.3.750_20.peg
   Rhea 25155; KEGG R00694; MetaNetX MNXR102631

12. L-arogenate:2-oxoglutarate aminotransferase (LARGNAT), EC 2.6.1.57
   L-Arogenate + Oxaloacetate <-> L-aspartate + Prephenate  (cytosol)
   Genes: 1181775.3.3109_16.peg or 1181775.3.3547_21.peg or 1181775.3.4571_21.peg or 1181775.3.750_20.peg
   MetaNetX MNXR8691

13. prephenate dehydratase (PPNDH), EC 4.2.1.51
   H+ + Prephenate -> CO2 + H2O + keto-phenylpyruvate  (cytosol)
   Genes: 1181775.3.1402_10_13.peg
   MetaNetX MNXR4404

14. L-quinate:NADP+ 3-oxidoreductase (QUI3OR)
   NADP+ + Quinate <-> 3-Dehydroquinate + H+ + NADPH  (cytosol)
   Genes: WP_000383457.1

15. Quinate:NAD+ 5-oxidoreductase (QUI5OR)
   NAD+ + Quinate <-> 3-Dehydroquinate + H+ + NADH  (cytosol)
   Genes: WP_000383457.1

16. Phenylacetate Coenzyme A Ligase (PACCOAL), EC 6.2.1.30
   ATP + CoA + phenylacetate -> AMP + phenylacetyl-CoA(4-) + Diphosphate  (cytosol)
   Rhea 20959; KEGG R02539; MetaNetX MNXR102315

17. predicted multicomponent oxygenase/reductase subunit for phenylacetic acid degradation (PHACOAO), EC 1.14.13.149
   H2O + O2 + phenylacetyl-CoA(4-) -> cis-dihydrodiol derivative of phenylacetyl-CoA  (cytosol)

18. Beta-ketoadipyl-CoA thiolase (KACOAT2), EC 2.3.1.16
   CoA + cis-dihydrodiol derivative of phenylacetyl-CoA + H2O -> Acetyl-CoA + 3-hydroxyadipyl-CoA  (cytosol)

19. L-Phenylalanine Carboxy-Lyase (PHYCBOXL), EC 4.1.1.28, 4.1.1.53
   H+ + L-phenylalanine -> CO2 + 2-phenylethanamine  (cytosol)
   Genes: A17W_RS09685 or WP_001005584.1
   Rhea 19720; KEGG R00699; MetaNetX MNXR102650

Genes: 1181775.3.1402_10_13.peg, 1181775.3.1403_10_23.peg, 1181775.3.4081_10.peg, 1181775.3.1116_9.peg, A17W_RS22135, A17W_RS17200, A17W_RS00435, A17W_RS03490, A17W_RS12605, WP_000439850.1, A17W_RS22190, WP_001297164.1, A17W_RS14065, 1181775.3.3109_16.peg, 1181775.3.3547_21.peg, 1181775.3.4571_21.peg, 1181775.3.750_20.peg, A17W_RS09685, WP_001005584.1, 1181775.3.4550_6.peg, WP_000383457.1, A17W_RS13120, A17W_RS22195, WP_000038461.1, WP_000451230.1, 1181775.3.2381_1.peg, 1181775.3.4005_3.peg